Quorum sensing - Alicyclobacillus acidocaldarius subsp. acidocaldarius Tc-4-1
KEGG pathway aad02024
Organism: Alicyclobacillus acidocaldarius subsp. acidocaldarius Tc-4-1 (Prokaryotes > Bacteria > Bacilli > Alicyclobacillus)
Derived from the reference map by orthology, which does not show that the pathway is active here.
Class: Cellular Processes > Cellular community - prokaryotes

[Interactions and regulation (reference wiring, genes placed by orthology)]
- Oxygen activates baeS.
- spo0F activates spo0A by phosphorylation.

[Genes]
- hfq (TC41_1431): RNA chaperone Hfq [K03666]
- trpE (TC41_1128): Anthranilate synthase [K01657; EC 4.1.3.27]
- trpG (TC41_1127): glutamine amidotransferase of anthranilate synthase [K01658; EC 4.1.3.27]
- kdpE (TC41_0327): two component transcriptional regulator, winged helix family [K07667]
- TC41_0182: AMP-dependent synthetase and ligase [K01897; EC 6.2.1.3]
- TC41_2155: AMP-dependent synthetase and ligase [K01897; EC 6.2.1.3]
- fadD (TC41_1491): AMP-dependent synthetase and ligase [K01897; EC 6.2.1.3]
- fadD (TC41_0393): AMP-dependent synthetase and ligase [K01897; EC 6.2.1.3]
- ribD (TC41_0946): riboflavin biosynthesis protein RibD [K11752; EC 3.5.4.26, 1.1.1.193]
- baeS (TC41_2541): histidine kinase [K14982; EC 2.7.13.3]
- TC41_2766: extracellular solute-binding protein family 5 [K15580]
- TC41_2765: binding-protein-dependent transport systems inner membrane component [K15581]
- TC41_2764: binding-protein-dependent transport systems inner membrane component [K15582]
- TC41_2763: oligopeptide/dipeptide ABC transporter, ATPase subunit [K15583]
- TC41_2762: oligopeptide/dipeptide ABC transporter, ATPase subunit [K10823]
- TC41_0069: extracellular solute-binding protein family 5 [K02035]
- TC41_2783: extracellular solute-binding protein family 5 [K02035]
- TC41_2784: extracellular solute-binding protein family 5 [K02035]
- TC41_2809: extracellular solute-binding protein family 5 [K02035]
- TC41_2000: extracellular solute-binding protein family 5 [K02035]
- TC41_2534: extracellular solute-binding protein family 5 [K02035]
- TC41_2537: extracellular solute-binding protein family 5 [K02035]
- TC41_3244: extracellular solute-binding protein family 5 [K02035]
- TC41_1999: binding-protein-dependent transport systems inner membrane component [K02033]
- TC41_2535: binding-protein-dependent transport systems inner membrane component [K02033]
- TC41_1998: binding-protein-dependent transport systems inner membrane component [K02034]
- TC41_2536: binding-protein-dependent transport systems inner membrane component [K02034]
- TC41_2539: oligopeptide/dipeptide ABC transporter, ATPase subunit [K02031]
- TC41_1997: oligopeptide/dipeptide ABC transporter, ATPase subunit [K02031]
- TC41_2538: oligopeptide/dipeptide ABC transporter, ATPase subunit [K02032]
- TC41_1996: oligopeptide/dipeptide ABC transporter, ATPase subunit [K02032]
- yidC (TC41_3307): membrane protein insertase, YidC/Oxa1 family [K03217]
- TC41_3056: preprotein translocase, SecE subunit [K03073]
- TC41_0717: preprotein translocase, SecG subunit [K03075]
- secY (TC41_3020): preprotein translocase, SecY subunit [K03076]
- TC41_2226: preprotein translocase, YajC subunit [K03210]
- secA (TC41_2846): preprotein translocase, SecA subunit [K03070; EC 7.4.2.8]
- ftsY (TC41_1277): signal recognition particle-docking protein FtsY [K03110]
- ffh (TC41_1279): signal recognition particle protein [K03106; EC 3.6.5.4]
- spo0F (TC41_3123): response regulator receiver protein [K02490]
- spo0A (TC41_1667): sporulation transcriptional activator Spo0A [K07699]
- plcC (TC41_1922): phosphoesterase [K01114; EC 3.1.4.3]
